Organism: Homo sapiens

Associated metabolites
TG(16:1(9Z)/22:0/16:1(9Z)) (PMID 2833496, 22578199); TG(16:1(9Z)/22:0/18:1(11Z)) (PMID 2833496, 22578199); TG(16:1(9Z)/22:0/18:1(9Z)) (PMID 2833496, 22578199); TG(16:1(9Z)/22:0/20:1(11Z)) (PMID 2833496, 22578199); TG(16:1(9Z)/22:0/20:3(5Z,8Z,11Z)) (PMID 2833496, 22578199); TG(16:1(9Z)/22:0/22:1(13Z)) (PMID 2833496, 22578199); TG(16:1(9Z)/22:0/24:1(15Z)) (PMID 2833496, 22578199); TG(16:1(9Z)/22:0/18:2(9Z,12Z)) (PMID 2833496, 22578199); TG(16:1(9Z)/22:0/18:3(6Z,9Z,12Z)) (PMID 2833496, 22578199); TG(16:1(9Z)/22:0/20:2n6) (PMID 2833496, 22578199); TG(16:1(9Z)/22:0/20:3n6) (PMID 2833496, 22578199); TG(16:1(9Z)/22:0/20:4(5Z,8Z,11Z,14Z)) (PMID 2833496, 22578199); TG(16:1(9Z)/22:0/22:2(13Z,16Z)) (PMID 2833496, 22578199); TG(16:1(9Z)/22:0/22:4(7Z,10Z,13Z,16Z)) (PMID 2833496, 22578199); TG(16:1(9Z)/22:0/22:5(4Z,7Z,10Z,13Z,16Z)) (PMID 2833496, 22578199); TG(16:1(9Z)/22:0/18:3(9Z,12Z,15Z)) (PMID 2833496, 22578199); TG(16:1(9Z)/22:0/18:4(6Z,9Z,12Z,15Z)) (PMID 2833496, 22578199); TG(16:1(9Z)/22:0/20:4(8Z,11Z,14Z,17Z)) (PMID 2833496, 22578199); TG(16:1(9Z)/22:0/20:5(5Z,8Z,11Z,14Z,17Z)) (PMID 2833496, 22578199); TG(16:1(9Z)/22:0/22:5(7Z,10Z,13Z,16Z,19Z)) (PMID 2833496, 22578199); TG(16:1(9Z)/22:0/22:6(4Z,7Z,10Z,13Z,16Z,19Z)) (PMID 2833496, 22578199); TG(16:1(9Z)/22:0/O-18:0) (PMID 2833496, 22578199); TG(16:1(9Z)/24:0/16:1(9Z)) (PMID 2833496, 22578199); TG(16:1(9Z)/24:0/18:1(11Z)) (PMID 2833496, 22578199); TG(16:1(9Z)/24:0/18:1(9Z)) (PMID 2833496, 22578199); TG(16:1(9Z)/24:0/20:1(11Z)) (PMID 2833496, 22578199); TG(16:1(9Z)/24:0/20:3(5Z,8Z,11Z)) (PMID 2833496, 22578199); TG(16:1(9Z)/24:0/22:1(13Z)) (PMID 2833496, 22578199); TG(16:1(9Z)/24:0/24:1(15Z)) (PMID 2833496, 22578199); TG(16:1(9Z)/24:0/18:2(9Z,12Z)) (PMID 2833496, 22578199); TG(16:1(9Z)/24:0/18:3(6Z,9Z,12Z)) (PMID 2833496, 22578199); TG(16:1(9Z)/24:0/20:2n6) (PMID 2833496, 22578199); TG(16:1(9Z)/24:0/20:3n6) (PMID 2833496, 22578199); TG(16:1(9Z)/24:0/20:4(5Z,8Z,11Z,14Z)) (PMID 2833496, 22578199); TG(16:1(9Z)/24:0/22:2(13Z,16Z)) (PMID 2833496, 22578199); TG(16:1(9Z)/24:0/22:4(7Z,10Z,13Z,16Z)) (PMID 2833496, 22578199); TG(16:1(9Z)/24:0/22:5(4Z,7Z,10Z,13Z,16Z)) (PMID 2833496, 22578199); TG(16:1(9Z)/24:0/18:3(9Z,12Z,15Z)) (PMID 2833496, 22578199); TG(16:1(9Z)/24:0/18:4(6Z,9Z,12Z,15Z)) (PMID 2833496, 22578199); TG(16:1(9Z)/24:0/20:4(8Z,11Z,14Z,17Z)) (PMID 2833496, 22578199); TG(16:1(9Z)/24:0/20:5(5Z,8Z,11Z,14Z,17Z)) (PMID 2833496, 22578199); TG(16:1(9Z)/24:0/22:5(7Z,10Z,13Z,16Z,19Z)) (PMID 2833496, 22578199); TG(16:1(9Z)/24:0/22:6(4Z,7Z,10Z,13Z,16Z,19Z)) (PMID 2833496, 22578199); TG(16:1(9Z)/24:0/O-18:0) (PMID 2833496, 22578199); TG(16:1(9Z)/14:1(9Z)/16:1(9Z)) (PMID 2833496, 22578199); TG(16:1(9Z)/14:1(9Z)/18:1(11Z)) (PMID 2833496, 22578199); TG(16:1(9Z)/14:1(9Z)/18:1(9Z)) (PMID 2833496, 22578199); TG(16:1(9Z)/14:1(9Z)/20:1(11Z)) (PMID 2833496, 22578199); TG(16:1(9Z)/14:1(9Z)/20:3(5Z,8Z,11Z)) (PMID 2833496, 22578199); TG(16:1(9Z)/14:1(9Z)/22:1(13Z)) (PMID 2833496, 22578199); TG(16:1(9Z)/14:1(9Z)/24:1(15Z)) (PMID 2833496, 22578199); TG(16:1(9Z)/14:1(9Z)/18:2(9Z,12Z)) (PMID 2833496, 22578199); TG(16:1(9Z)/14:1(9Z)/18:3(6Z,9Z,12Z)) (PMID 2833496, 22578199); TG(16:1(9Z)/14:1(9Z)/20:2n6) (PMID 2833496, 22578199); TG(16:1(9Z)/14:1(9Z)/20:3n6) (PMID 2833496, 22578199); TG(16:1(9Z)/14:1(9Z)/20:4(5Z,8Z,11Z,14Z)) (PMID 2833496, 22578199); TG(16:1(9Z)/14:1(9Z)/22:2(13Z,16Z)) (PMID 2833496, 22578199); TG(16:1(9Z)/14:1(9Z)/22:4(7Z,10Z,13Z,16Z)) (PMID 2833496, 22578199); TG(16:1(9Z)/14:1(9Z)/22:5(4Z,7Z,10Z,13Z,16Z)) (PMID 2833496, 22578199); TG(16:1(9Z)/14:1(9Z)/18:3(9Z,12Z,15Z)) (PMID 2833496, 22578199); TG(16:1(9Z)/14:1(9Z)/18:4(6Z,9Z,12Z,15Z)) (PMID 2833496, 22578199); TG(16:1(9Z)/14:1(9Z)/20:4(8Z,11Z,14Z,17Z)) (PMID 2833496, 22578199); TG(16:1(9Z)/14:1(9Z)/20:5(5Z,8Z,11Z,14Z,17Z)) (PMID 2833496, 22578199); TG(16:1(9Z)/14:1(9Z)/22:5(7Z,10Z,13Z,16Z,19Z)) (PMID 2833496, 22578199); TG(16:1(9Z)/14:1(9Z)/22:6(4Z,7Z,10Z,13Z,16Z,19Z)) (PMID 2833496, 22578199); TG(16:1(9Z)/14:1(9Z)/O-18:0) (PMID 2833496, 22578199); TG(16:1(9Z)/16:1(9Z)/18:1(11Z)) (PMID 2833496, 22578199); TG(16:1(9Z)/16:1(9Z)/20:3(5Z,8Z,11Z)) (PMID 2833496, 22578199); TG(16:1(9Z)/16:1(9Z)/22:1(13Z)) (PMID 2833496, 22578199); TG(16:1(9Z)/16:1(9Z)/24:1(15Z)) (PMID 2833496, 22578199); TG(16:1(9Z)/16:1(9Z)/18:3(6Z,9Z,12Z)) (PMID 2833496, 22578199); TG(16:1(9Z)/16:1(9Z)/20:2n6) (PMID 2833496, 22578199); TG(16:1(9Z)/16:1(9Z)/20:3n6) (PMID 2833496, 22578199); TG(16:1(9Z)/16:1(9Z)/22:2(13Z,16Z)) (PMID 2833496, 22578199); TG(16:1(9Z)/16:1(9Z)/22:4(7Z,10Z,13Z,16Z)) (PMID 2833496, 22578199); TG(16:1(9Z)/16:1(9Z)/22:5(4Z,7Z,10Z,13Z,16Z)) (PMID 2833496, 22578199); TG(16:1(9Z)/16:1(9Z)/18:3(9Z,12Z,15Z)) (PMID 2833496, 22578199); TG(16:1(9Z)/16:1(9Z)/18:4(6Z,9Z,12Z,15Z)) (PMID 2833496, 22578199); TG(16:1(9Z)/16:1(9Z)/20:4(8Z,11Z,14Z,17Z)) (PMID 2833496, 22578199); TG(16:1(9Z)/16:1(9Z)/20:5(5Z,8Z,11Z,14Z,17Z)) (PMID 2833496, 22578199); TG(16:1(9Z)/16:1(9Z)/22:5(7Z,10Z,13Z,16Z,19Z)) (PMID 2833496, 22578199); TG(16:1(9Z)/16:1(9Z)/22:6(4Z,7Z,10Z,13Z,16Z,19Z)) (PMID 2833496, 22578199); TG(16:1(9Z)/16:1(9Z)/O-18:0) (PMID 2833496, 22578199); TG(16:1(9Z)/18:1(11Z)/16:1(9Z)) (PMID 2833496, 22578199); TG(16:1(9Z)/18:1(11Z)/18:1(11Z)) (PMID 2833496, 22578199); TG(16:1(9Z)/18:1(11Z)/18:1(9Z)) (PMID 2833496, 22578199); TG(16:1(9Z)/18:1(11Z)/20:1(11Z)) (PMID 2833496, 22578199); TG(16:1(9Z)/18:1(11Z)/20:3(5Z,8Z,11Z)) (PMID 2833496, 22578199); TG(16:1(9Z)/18:1(11Z)/22:1(13Z)) (PMID 2833496, 22578199); TG(16:1(9Z)/18:1(11Z)/24:1(15Z)) (PMID 2833496, 22578199); TG(16:1(9Z)/18:1(11Z)/18:2(9Z,12Z)) (PMID 2833496, 22578199); TG(16:1(9Z)/18:1(11Z)/18:3(6Z,9Z,12Z)) (PMID 2833496, 22578199); TG(16:1(9Z)/18:1(11Z)/20:2n6) (PMID 2833496, 22578199); TG(16:1(9Z)/18:1(11Z)/20:3n6) (PMID 2833496, 22578199); TG(16:1(9Z)/18:1(11Z)/20:4(5Z,8Z,11Z,14Z)) (PMID 2833496, 22578199); TG(16:1(9Z)/18:1(11Z)/22:2(13Z,16Z)) (PMID 2833496, 22578199); TG(16:1(9Z)/18:1(11Z)/22:4(7Z,10Z,13Z,16Z)) (PMID 2833496, 22578199); TG(16:1(9Z)/18:1(11Z)/22:5(4Z,7Z,10Z,13Z,16Z)) (PMID 2833496, 22578199); TG(16:1(9Z)/18:1(11Z)/18:3(9Z,12Z,15Z)) (PMID 2833496, 22578199); TG(16:1(9Z)/18:1(11Z)/18:4(6Z,9Z,12Z,15Z)) (PMID 2833496, 22578199); TG(16:1(9Z)/18:1(11Z)/20:4(8Z,11Z,14Z,17Z)) (PMID 2833496, 22578199); TG(16:1(9Z)/18:1(11Z)/20:5(5Z,8Z,11Z,14Z,17Z)) (PMID 2833496, 22578199); TG(16:1(9Z)/18:1(11Z)/22:5(7Z,10Z,13Z,16Z,19Z)) (PMID 2833496, 22578199); TG(16:1(9Z)/18:1(11Z)/22:6(4Z,7Z,10Z,13Z,16Z,19Z)) (PMID 2833496, 22578199); TG(16:1(9Z)/18:1(11Z)/O-18:0) (PMID 2833496, 22578199); TG(16:1(9Z)/18:1(9Z)/16:1(9Z)) (PMID 2833496, 22578199); TG(16:1(9Z)/18:1(9Z)/18:1(11Z)) (PMID 2833496, 22578199); TG(16:1(9Z)/18:1(9Z)/20:3(5Z,8Z,11Z)) (PMID 2833496, 22578199); TG(16:1(9Z)/18:1(9Z)/22:1(13Z)) (PMID 2833496, 22578199); TG(16:1(9Z)/18:1(9Z)/24:1(15Z)) (PMID 2833496, 22578199); TG(16:1(9Z)/18:1(9Z)/18:3(6Z,9Z,12Z)) (PMID 2833496, 22578199); TG(16:1(9Z)/18:1(9Z)/20:2n6) (PMID 2833496, 22578199); TG(16:1(9Z)/18:1(9Z)/20:3n6) (PMID 2833496, 22578199); TG(16:1(9Z)/18:1(9Z)/22:2(13Z,16Z)) (PMID 2833496, 22578199); TG(16:1(9Z)/18:1(9Z)/22:4(7Z,10Z,13Z,16Z)) (PMID 2833496, 22578199); TG(16:1(9Z)/18:1(9Z)/22:5(4Z,7Z,10Z,13Z,16Z)) (PMID 2833496, 22578199); TG(16:1(9Z)/18:1(9Z)/18:3(9Z,12Z,15Z)) (PMID 2833496, 22578199); TG(16:1(9Z)/18:1(9Z)/18:4(6Z,9Z,12Z,15Z)) (PMID 2833496, 22578199); TG(16:1(9Z)/18:1(9Z)/20:4(8Z,11Z,14Z,17Z)) (PMID 2833496, 22578199); TG(16:1(9Z)/18:1(9Z)/20:5(5Z,8Z,11Z,14Z,17Z)) (PMID 2833496, 22578199); TG(16:1(9Z)/18:1(9Z)/22:5(7Z,10Z,13Z,16Z,19Z)) (PMID 2833496, 22578199); TG(16:1(9Z)/18:1(9Z)/22:6(4Z,7Z,10Z,13Z,16Z,19Z)) (PMID 2833496, 22578199); TG(16:1(9Z)/18:1(9Z)/O-18:0) (PMID 2833496, 22578199); TG(16:1(9Z)/20:1(11Z)/16:1(9Z)) (PMID 2833496, 22578199); TG(16:1(9Z)/20:1(11Z)/18:1(11Z)) (PMID 2833496, 22578199); TG(16:1(9Z)/20:1(11Z)/18:1(9Z)) (PMID 2833496, 22578199); TG(16:1(9Z)/20:1(11Z)/20:3(5Z,8Z,11Z)) (PMID 2833496, 22578199); TG(16:1(9Z)/20:1(11Z)/22:1(13Z)) (PMID 2833496, 22578199); TG(16:1(9Z)/20:1(11Z)/24:1(15Z)) (PMID 2833496, 22578199); TG(16:1(9Z)/20:1(11Z)/18:2(9Z,12Z)) (PMID 2833496, 22578199); TG(16:1(9Z)/20:1(11Z)/18:3(6Z,9Z,12Z)) (PMID 2833496, 22578199); TG(16:1(9Z)/20:1(11Z)/20:2n6) (PMID 2833496, 22578199); TG(16:1(9Z)/20:1(11Z)/20:3n6) (PMID 2833496, 22578199); TG(16:1(9Z)/20:1(11Z)/22:2(13Z,16Z)) (PMID 2833496, 22578199); TG(16:1(9Z)/20:1(11Z)/22:4(7Z,10Z,13Z,16Z)) (PMID 2833496, 22578199); TG(16:1(9Z)/20:1(11Z)/22:5(4Z,7Z,10Z,13Z,16Z)) (PMID 2833496, 22578199); TG(16:1(9Z)/20:1(11Z)/18:3(9Z,12Z,15Z)) (PMID 2833496, 22578199); TG(16:1(9Z)/20:1(11Z)/18:4(6Z,9Z,12Z,15Z)) (PMID 2833496, 22578199); TG(16:1(9Z)/20:1(11Z)/20:4(8Z,11Z,14Z,17Z)) (PMID 2833496, 22578199); TG(16:1(9Z)/20:1(11Z)/20:5(5Z,8Z,11Z,14Z,17Z)) (PMID 2833496, 22578199); TG(16:1(9Z)/20:1(11Z)/22:5(7Z,10Z,13Z,16Z,19Z)) (PMID 2833496, 22578199); TG(16:1(9Z)/20:1(11Z)/22:6(4Z,7Z,10Z,13Z,16Z,19Z)) (PMID 2833496, 22578199); TG(16:1(9Z)/20:1(11Z)/O-18:0) (PMID 2833496, 22578199); TG(16:1(9Z)/20:3(5Z,8Z,11Z)/16:1(9Z)) (PMID 2833496, 22578199); TG(16:1(9Z)/20:3(5Z,8Z,11Z)/18:1(11Z)) (PMID 2833496, 22578199); TG(16:1(9Z)/20:3(5Z,8Z,11Z)/18:1(9Z)) (PMID 2833496, 22578199); TG(16:1(9Z)/20:3(5Z,8Z,11Z)/20:1(11Z)) (PMID 2833496, 22578199); TG(16:1(9Z)/20:3(5Z,8Z,11Z)/20:3(5Z,8Z,11Z)) (PMID 2833496, 22578199); TG(16:1(9Z)/20:3(5Z,8Z,11Z)/22:1(13Z)) (PMID 2833496, 22578199); TG(16:1(9Z)/20:3(5Z,8Z,11Z)/24:1(15Z)) (PMID 2833496, 22578199); TG(16:1(9Z)/20:3(5Z,8Z,11Z)/18:2(9Z,12Z)) (PMID 2833496, 22578199); TG(16:1(9Z)/20:3(5Z,8Z,11Z)/18:3(6Z,9Z,12Z)) (PMID 2833496, 22578199); TG(16:1(9Z)/20:3(5Z,8Z,11Z)/20:2n6) (PMID 2833496, 22578199); TG(16:1(9Z)/20:3(5Z,8Z,11Z)/20:3n6) (PMID 2833496, 22578199); TG(16:1(9Z)/20:3(5Z,8Z,11Z)/20:4(5Z,8Z,11Z,14Z)) (PMID 2833496, 22578199); TG(16:1(9Z)/20:3(5Z,8Z,11Z)/22:2(13Z,16Z)) (PMID 2833496, 22578199); TG(16:1(9Z)/20:3(5Z,8Z,11Z)/22:4(7Z,10Z,13Z,16Z)) (PMID 2833496, 22578199); TG(16:1(9Z)/20:3(5Z,8Z,11Z)/22:5(4Z,7Z,10Z,13Z,16Z)) (PMID 2833496, 22578199); TG(16:1(9Z)/20:3(5Z,8Z,11Z)/18:3(9Z,12Z,15Z)) (PMID 2833496, 22578199); TG(16:1(9Z)/20:3(5Z,8Z,11Z)/18:4(6Z,9Z,12Z,15Z)) (PMID 2833496, 22578199); TG(16:1(9Z)/20:3(5Z,8Z,11Z)/20:4(8Z,11Z,14Z,17Z)) (PMID 2833496, 22578199); TG(16:1(9Z)/20:3(5Z,8Z,11Z)/20:5(5Z,8Z,11Z,14Z,17Z)) (PMID 2833496, 22578199); TG(16:1(9Z)/20:3(5Z,8Z,11Z)/22:5(7Z,10Z,13Z,16Z,19Z)) (PMID 2833496, 22578199); TG(16:1(9Z)/20:3(5Z,8Z,11Z)/22:6(4Z,7Z,10Z,13Z,16Z,19Z)) (PMID 2833496, 22578199); TG(16:1(9Z)/20:3(5Z,8Z,11Z)/O-18:0) (PMID 2833496, 22578199); TG(16:1(9Z)/22:1(13Z)/16:1(9Z)) (PMID 2833496, 22578199); TG(16:1(9Z)/22:1(13Z)/18:1(11Z)) (PMID 2833496, 22578199); TG(16:1(9Z)/22:1(13Z)/18:1(9Z)) (PMID 2833496, 22578199); TG(16:1(9Z)/22:1(13Z)/20:1(11Z)) (PMID 2833496, 22578199); TG(16:1(9Z)/22:1(13Z)/20:3(5Z,8Z,11Z)) (PMID 2833496, 22578199); TG(16:1(9Z)/22:1(13Z)/22:1(13Z)) (PMID 2833496, 22578199); TG(16:1(9Z)/22:1(13Z)/24:1(15Z)) (PMID 2833496, 22578199); TG(16:1(9Z)/22:1(13Z)/18:2(9Z,12Z)) (PMID 2833496, 22578199); TG(16:1(9Z)/22:1(13Z)/18:3(6Z,9Z,12Z)) (PMID 2833496, 22578199); TG(16:1(9Z)/22:1(13Z)/20:2n6) (PMID 2833496, 22578199); TG(16:1(9Z)/22:1(13Z)/20:3n6) (PMID 2833496, 22578199); TG(16:1(9Z)/22:1(13Z)/20:4(5Z,8Z,11Z,14Z)) (PMID 2833496, 22578199); TG(16:1(9Z)/22:1(13Z)/22:2(13Z,16Z)) (PMID 2833496, 22578199); TG(16:1(9Z)/22:1(13Z)/22:4(7Z,10Z,13Z,16Z)) (PMID 2833496, 22578199); TG(16:1(9Z)/22:1(13Z)/22:5(4Z,7Z,10Z,13Z,16Z)) (PMID 2833496, 22578199); TG(16:1(9Z)/22:1(13Z)/18:3(9Z,12Z,15Z)) (PMID 2833496, 22578199); TG(16:1(9Z)/22:1(13Z)/18:4(6Z,9Z,12Z,15Z)) (PMID 2833496, 22578199); TG(16:1(9Z)/22:1(13Z)/20:4(8Z,11Z,14Z,17Z)) (PMID 2833496, 22578199); TG(16:1(9Z)/22:1(13Z)/20:5(5Z,8Z,11Z,14Z,17Z)) (PMID 2833496, 22578199); TG(16:1(9Z)/22:1(13Z)/22:5(7Z,10Z,13Z,16Z,19Z)) (PMID 2833496, 22578199); TG(16:1(9Z)/22:1(13Z)/22:6(4Z,7Z,10Z,13Z,16Z,19Z)) (PMID 2833496, 22578199); TG(16:1(9Z)/22:1(13Z)/O-18:0) (PMID 2833496, 22578199); TG(16:1(9Z)/24:1(15Z)/16:1(9Z)) (PMID 2833496, 22578199); TG(16:1(9Z)/24:1(15Z)/18:1(11Z)) (PMID 2833496, 22578199); TG(16:1(9Z)/24:1(15Z)/18:1(9Z)) (PMID 2833496, 22578199); TG(16:1(9Z)/24:1(15Z)/20:1(11Z)) (PMID 2833496, 22578199); TG(16:1(9Z)/24:1(15Z)/20:3(5Z,8Z,11Z)) (PMID 2833496, 22578199); TG(16:1(9Z)/24:1(15Z)/22:1(13Z)) (PMID 2833496, 22578199); TG(16:1(9Z)/24:1(15Z)/24:1(15Z)) (PMID 2833496, 22578199); TG(16:1(9Z)/24:1(15Z)/18:2(9Z,12Z)) (PMID 2833496, 22578199); TG(16:1(9Z)/24:1(15Z)/18:3(6Z,9Z,12Z)) (PMID 2833496, 22578199); TG(16:1(9Z)/24:1(15Z)/20:2n6) (PMID 2833496, 22578199); TG(16:1(9Z)/24:1(15Z)/20:3n6) (PMID 2833496, 22578199); TG(16:1(9Z)/24:1(15Z)/20:4(5Z,8Z,11Z,14Z)) (PMID 2833496, 22578199); TG(16:1(9Z)/24:1(15Z)/22:2(13Z,16Z)) (PMID 2833496, 22578199); TG(16:1(9Z)/24:1(15Z)/22:4(7Z,10Z,13Z,16Z)) (PMID 2833496, 22578199); TG(16:1(9Z)/24:1(15Z)/22:5(4Z,7Z,10Z,13Z,16Z)) (PMID 2833496, 22578199); TG(16:1(9Z)/24:1(15Z)/18:3(9Z,12Z,15Z)) (PMID 2833496, 22578199); TG(16:1(9Z)/24:1(15Z)/18:4(6Z,9Z,12Z,15Z)) (PMID 2833496, 22578199); TG(16:1(9Z)/24:1(15Z)/20:4(8Z,11Z,14Z,17Z)) (PMID 2833496, 22578199); TG(16:1(9Z)/24:1(15Z)/20:5(5Z,8Z,11Z,14Z,17Z)) (PMID 2833496, 22578199); TG(16:1(9Z)/24:1(15Z)/22:5(7Z,10Z,13Z,16Z,19Z)) (PMID 2833496, 22578199); TG(16:1(9Z)/24:1(15Z)/22:6(4Z,7Z,10Z,13Z,16Z,19Z)) (PMID 2833496, 22578199); TG(16:1(9Z)/24:1(15Z)/O-18:0) (PMID 2833496, 22578199); TG(16:1(9Z)/18:2(9Z,12Z)/16:1(9Z)) (PMID 2833496, 22578199); TG(16:1(9Z)/18:2(9Z,12Z)/18:1(11Z)) (PMID 2833496, 22578199); TG(16:1(9Z)/18:2(9Z,12Z)/18:1(9Z)) (PMID 2833496, 22578199); TG(16:1(9Z)/18:2(9Z,12Z)/20:3(5Z,8Z,11Z)) (PMID 2833496, 22578199); TG(16:1(9Z)/18:2(9Z,12Z)/22:1(13Z)) (PMID 2833496, 22578199); TG(16:1(9Z)/18:2(9Z,12Z)/24:1(15Z)) (PMID 2833496, 22578199); TG(16:1(9Z)/18:2(9Z,12Z)/18:3(6Z,9Z,12Z)) (PMID 2833496, 22578199); TG(16:1(9Z)/18:2(9Z,12Z)/20:2n6) (PMID 2833496, 22578199); TG(16:1(9Z)/18:2(9Z,12Z)/20:3n6) (PMID 2833496, 22578199); TG(16:1(9Z)/18:2(9Z,12Z)/22:2(13Z,16Z)) (PMID 2833496, 22578199); TG(16:1(9Z)/18:2(9Z,12Z)/22:4(7Z,10Z,13Z,16Z)) (PMID 2833496, 22578199); TG(16:1(9Z)/18:2(9Z,12Z)/22:5(4Z,7Z,10Z,13Z,16Z)) (PMID 2833496, 22578199); TG(16:1(9Z)/18:2(9Z,12Z)/18:3(9Z,12Z,15Z)) (PMID 2833496, 22578199); TG(16:1(9Z)/18:2(9Z,12Z)/18:4(6Z,9Z,12Z,15Z)) (PMID 2833496, 22578199); TG(16:1(9Z)/18:2(9Z,12Z)/20:4(8Z,11Z,14Z,17Z)) (PMID 2833496, 22578199); TG(16:1(9Z)/18:2(9Z,12Z)/20:5(5Z,8Z,11Z,14Z,17Z)) (PMID 2833496, 22578199); TG(16:1(9Z)/18:2(9Z,12Z)/22:5(7Z,10Z,13Z,16Z,19Z)) (PMID 2833496, 22578199); TG(16:1(9Z)/18:2(9Z,12Z)/22:6(4Z,7Z,10Z,13Z,16Z,19Z)) (PMID 2833496, 22578199); TG(16:1(9Z)/18:2(9Z,12Z)/O-18:0) (PMID 2833496, 22578199); TG(16:1(9Z)/18:3(6Z,9Z,12Z)/16:1(9Z)) (PMID 2833496, 22578199); TG(16:1(9Z)/18:3(6Z,9Z,12Z)/18:1(11Z)) (PMID 2833496, 22578199); TG(16:1(9Z)/18:3(6Z,9Z,12Z)/18:1(9Z)) (PMID 2833496, 22578199); TG(16:1(9Z)/18:3(6Z,9Z,12Z)/20:1(11Z)) (PMID 2833496, 22578199); TG(16:1(9Z)/18:3(6Z,9Z,12Z)/20:3(5Z,8Z,11Z)) (PMID 2833496, 22578199); TG(16:1(9Z)/18:3(6Z,9Z,12Z)/22:1(13Z)) (PMID 2833496, 22578199); TG(16:1(9Z)/18:3(6Z,9Z,12Z)/24:1(15Z)) (PMID 2833496, 22578199); TG(16:1(9Z)/18:3(6Z,9Z,12Z)/18:2(9Z,12Z)) (PMID 2833496, 22578199); TG(16:1(9Z)/18:3(6Z,9Z,12Z)/18:3(6Z,9Z,12Z)) (PMID 2833496, 22578199); TG(16:1(9Z)/18:3(6Z,9Z,12Z)/20:2n6) (PMID 2833496, 22578199); TG(16:1(9Z)/18:3(6Z,9Z,12Z)/20:3n6) (PMID 2833496, 22578199); TG(16:1(9Z)/18:3(6Z,9Z,12Z)/20:4(5Z,8Z,11Z,14Z)) (PMID 2833496, 22578199); TG(16:1(9Z)/18:3(6Z,9Z,12Z)/22:2(13Z,16Z)) (PMID 2833496, 22578199); TG(16:1(9Z)/18:3(6Z,9Z,12Z)/22:4(7Z,10Z,13Z,16Z)) (PMID 2833496, 22578199); TG(16:1(9Z)/18:3(6Z,9Z,12Z)/22:5(4Z,7Z,10Z,13Z,16Z)) (PMID 2833496, 22578199); TG(16:1(9Z)/18:3(6Z,9Z,12Z)/18:3(9Z,12Z,15Z)) (PMID 2833496, 22578199); TG(16:1(9Z)/18:3(6Z,9Z,12Z)/18:4(6Z,9Z,12Z,15Z)) (PMID 2833496, 22578199); TG(16:1(9Z)/18:3(6Z,9Z,12Z)/20:4(8Z,11Z,14Z,17Z)) (PMID 2833496, 22578199); TG(16:1(9Z)/18:3(6Z,9Z,12Z)/20:5(5Z,8Z,11Z,14Z,17Z)) (PMID 2833496, 22578199); TG(16:1(9Z)/18:3(6Z,9Z,12Z)/22:5(7Z,10Z,13Z,16Z,19Z)) (PMID 2833496, 22578199); TG(16:1(9Z)/18:3(6Z,9Z,12Z)/22:6(4Z,7Z,10Z,13Z,16Z,19Z)) (PMID 2833496, 22578199); TG(16:1(9Z)/18:3(6Z,9Z,12Z)/O-18:0) (PMID 2833496, 22578199); TG(16:1(9Z)/20:2n6/16:1(9Z)) (PMID 2833496, 22578199); TG(16:1(9Z)/20:2n6/18:1(11Z)) (PMID 2833496, 22578199); TG(16:1(9Z)/20:2n6/18:1(9Z)) (PMID 2833496, 22578199); TG(16:1(9Z)/20:2n6/20:1(11Z)) (PMID 2833496, 22578199); TG(16:1(9Z)/20:2n6/20:3(5Z,8Z,11Z)) (PMID 2833496, 22578199); TG(16:1(9Z)/20:2n6/22:1(13Z)) (PMID 2833496, 22578199); TG(16:1(9Z)/20:2n6/24:1(15Z)) (PMID 2833496, 22578199); TG(16:1(9Z)/20:2n6/18:2(9Z,12Z)) (PMID 2833496, 22578199); TG(16:1(9Z)/20:2n6/18:3(6Z,9Z,12Z)) (PMID 2833496, 22578199); TG(16:1(9Z)/20:2n6/20:2n6) (PMID 2833496, 22578199); TG(16:1(9Z)/20:2n6/20:3n6) (PMID 2833496, 22578199); TG(16:1(9Z)/20:2n6/20:4(5Z,8Z,11Z,14Z)) (PMID 2833496, 22578199); TG(16:1(9Z)/20:2n6/22:2(13Z,16Z)) (PMID 2833496, 22578199); TG(16:1(9Z)/20:2n6/22:4(7Z,10Z,13Z,16Z)) (PMID 2833496, 22578199); TG(16:1(9Z)/20:2n6/22:5(4Z,7Z,10Z,13Z,16Z)) (PMID 2833496, 22578199); TG(16:1(9Z)/20:2n6/18:3(9Z,12Z,15Z)) (PMID 2833496, 22578199); TG(16:1(9Z)/20:2n6/18:4(6Z,9Z,12Z,15Z)) (PMID 2833496, 22578199); TG(16:1(9Z)/20:2n6/20:4(8Z,11Z,14Z,17Z)) (PMID 2833496, 22578199); TG(16:1(9Z)/20:2n6/20:5(5Z,8Z,11Z,14Z,17Z)) (PMID 2833496, 22578199); TG(16:1(9Z)/20:2n6/22:5(7Z,10Z,13Z,16Z,19Z)) (PMID 2833496, 22578199); TG(16:1(9Z)/20:2n6/22:6(4Z,7Z,10Z,13Z,16Z,19Z)) (PMID 2833496, 22578199); TG(16:1(9Z)/20:2n6/O-18:0) (PMID 2833496, 22578199); TG(16:1(9Z)/20:3n6/16:1(9Z)) (PMID 2833496, 22578199); TG(16:1(9Z)/20:3n6/18:1(11Z)) (PMID 2833496, 22578199); TG(16:1(9Z)/20:3n6/18:1(9Z)) (PMID 2833496, 22578199); TG(16:1(9Z)/20:3n6/20:1(11Z)) (PMID 2833496, 22578199); TG(16:1(9Z)/20:3n6/20:3(5Z,8Z,11Z)) (PMID 2833496, 22578199); TG(16:1(9Z)/20:3n6/22:1(13Z)) (PMID 2833496, 22578199); TG(16:1(9Z)/20:3n6/24:1(15Z)) (PMID 2833496, 22578199); TG(16:1(9Z)/20:3n6/18:2(9Z,12Z)) (PMID 2833496, 22578199); TG(16:1(9Z)/20:3n6/18:3(6Z,9Z,12Z)) (PMID 2833496, 22578199); TG(16:1(9Z)/20:3n6/20:2n6) (PMID 2833496, 22578199); TG(16:1(9Z)/20:3n6/20:3n6) (PMID 2833496, 22578199); TG(16:1(9Z)/20:3n6/20:4(5Z,8Z,11Z,14Z)) (PMID 2833496, 22578199); TG(16:1(9Z)/20:3n6/22:2(13Z,16Z)) (PMID 2833496, 22578199); TG(16:1(9Z)/20:3n6/22:4(7Z,10Z,13Z,16Z)) (PMID 2833496, 22578199); TG(16:1(9Z)/20:3n6/22:5(4Z,7Z,10Z,13Z,16Z)) (PMID 2833496, 22578199); TG(16:1(9Z)/20:3n6/18:3(9Z,12Z,15Z)) (PMID 2833496, 22578199); TG(16:1(9Z)/20:3n6/18:4(6Z,9Z,12Z,15Z)) (PMID 2833496, 22578199); TG(16:1(9Z)/20:3n6/20:4(8Z,11Z,14Z,17Z)) (PMID 2833496, 22578199); TG(16:1(9Z)/20:3n6/20:5(5Z,8Z,11Z,14Z,17Z)) (PMID 2833496, 22578199); TG(16:1(9Z)/20:3n6/22:5(7Z,10Z,13Z,16Z,19Z)) (PMID 2833496, 22578199); TG(16:1(9Z)/20:3n6/22:6(4Z,7Z,10Z,13Z,16Z,19Z)) (PMID 2833496, 22578199); TG(16:1(9Z)/20:3n6/O-18:0) (PMID 2833496, 22578199); TG(16:1(9Z)/20:4(5Z,8Z,11Z,14Z)/16:1(9Z)) (PMID 2833496, 22578199); TG(16:1(9Z)/20:4(5Z,8Z,11Z,14Z)/18:1(11Z)) (PMID 2833496, 22578199); TG(16:1(9Z)/20:4(5Z,8Z,11Z,14Z)/18:1(9Z)) (PMID 2833496, 22578199); TG(16:1(9Z)/20:4(5Z,8Z,11Z,14Z)/20:1(11Z)) (PMID 2833496, 22578199); TG(16:1(9Z)/20:4(5Z,8Z,11Z,14Z)/20:3(5Z,8Z,11Z)) (PMID 2833496, 22578199); TG(16:1(9Z)/20:4(5Z,8Z,11Z,14Z)/22:1(13Z)) (PMID 2833496, 22578199); TG(16:1(9Z)/20:4(5Z,8Z,11Z,14Z)/24:1(15Z)) (PMID 2833496, 22578199); TG(16:1(9Z)/20:4(5Z,8Z,11Z,14Z)/18:2(9Z,12Z)) (PMID 2833496, 22578199); TG(16:1(9Z)/20:4(5Z,8Z,11Z,14Z)/18:3(6Z,9Z,12Z)) (PMID 2833496, 22578199); TG(16:1(9Z)/20:4(5Z,8Z,11Z,14Z)/20:2n6) (PMID 2833496, 22578199); TG(16:1(9Z)/20:4(5Z,8Z,11Z,14Z)/20:3n6) (PMID 2833496, 22578199); TG(16:1(9Z)/20:4(5Z,8Z,11Z,14Z)/22:2(13Z,16Z)) (PMID 2833496, 22578199); TG(16:1(9Z)/20:4(5Z,8Z,11Z,14Z)/22:4(7Z,10Z,13Z,16Z)) (PMID 2833496, 22578199); TG(16:1(9Z)/20:4(5Z,8Z,11Z,14Z)/22:5(4Z,7Z,10Z,13Z,16Z)) (PMID 2833496, 22578199); TG(16:1(9Z)/20:4(5Z,8Z,11Z,14Z)/18:3(9Z,12Z,15Z)) (PMID 2833496, 22578199); TG(16:1(9Z)/20:4(5Z,8Z,11Z,14Z)/18:4(6Z,9Z,12Z,15Z)) (PMID 2833496, 22578199); TG(16:1(9Z)/20:4(5Z,8Z,11Z,14Z)/20:4(8Z,11Z,14Z,17Z)) (PMID 2833496, 22578199); TG(16:1(9Z)/20:4(5Z,8Z,11Z,14Z)/20:5(5Z,8Z,11Z,14Z,17Z)) (PMID 2833496, 22578199); TG(16:1(9Z)/20:4(5Z,8Z,11Z,14Z)/22:5(7Z,10Z,13Z,16Z,19Z)) (PMID 2833496, 22578199); TG(16:1(9Z)/20:4(5Z,8Z,11Z,14Z)/22:6(4Z,7Z,10Z,13Z,16Z,19Z)) (PMID 2833496, 22578199); TG(16:1(9Z)/20:4(5Z,8Z,11Z,14Z)/O-18:0) (PMID 2833496, 22578199); TG(16:1(9Z)/22:2(13Z,16Z)/16:1(9Z)) (PMID 2833496, 22578199); TG(16:1(9Z)/22:2(13Z,16Z)/18:1(11Z)) (PMID 2833496, 22578199); TG(16:1(9Z)/22:2(13Z,16Z)/18:1(9Z)) (PMID 2833496, 22578199); TG(16:1(9Z)/22:2(13Z,16Z)/20:1(11Z)) (PMID 2833496, 22578199); TG(16:1(9Z)/22:2(13Z,16Z)/20:3(5Z,8Z,11Z)) (PMID 2833496, 22578199); TG(16:1(9Z)/22:2(13Z,16Z)/22:1(13Z)) (PMID 2833496, 22578199); TG(16:1(9Z)/22:2(13Z,16Z)/24:1(15Z)) (PMID 2833496, 22578199); TG(16:1(9Z)/22:2(13Z,16Z)/18:2(9Z,12Z)) (PMID 2833496, 22578199); TG(16:1(9Z)/22:2(13Z,16Z)/18:3(6Z,9Z,12Z)) (PMID 2833496, 22578199); TG(16:1(9Z)/22:2(13Z,16Z)/20:2n6) (PMID 2833496, 22578199); TG(16:1(9Z)/22:2(13Z,16Z)/20:3n6) (PMID 2833496, 22578199); TG(16:1(9Z)/22:2(13Z,16Z)/20:4(5Z,8Z,11Z,14Z)) (PMID 2833496, 22578199); TG(16:1(9Z)/22:2(13Z,16Z)/22:2(13Z,16Z)) (PMID 2833496, 22578199); TG(16:1(9Z)/22:2(13Z,16Z)/22:4(7Z,10Z,13Z,16Z)) (PMID 2833496, 22578199); TG(16:1(9Z)/22:2(13Z,16Z)/22:5(4Z,7Z,10Z,13Z,16Z)) (PMID 2833496, 22578199); TG(16:1(9Z)/22:2(13Z,16Z)/18:3(9Z,12Z,15Z)) (PMID 2833496, 22578199); TG(16:1(9Z)/22:2(13Z,16Z)/18:4(6Z,9Z,12Z,15Z)) (PMID 2833496, 22578199); TG(16:1(9Z)/22:2(13Z,16Z)/20:4(8Z,11Z,14Z,17Z)) (PMID 2833496, 22578199); TG(16:1(9Z)/22:2(13Z,16Z)/20:5(5Z,8Z,11Z,14Z,17Z)) (PMID 2833496, 22578199); TG(16:1(9Z)/22:2(13Z,16Z)/22:5(7Z,10Z,13Z,16Z,19Z)) (PMID 2833496, 22578199); TG(16:1(9Z)/22:2(13Z,16Z)/22:6(4Z,7Z,10Z,13Z,16Z,19Z)) (PMID 2833496, 22578199); TG(16:1(9Z)/22:2(13Z,16Z)/O-18:0) (PMID 2833496, 22578199); TG(16:1(9Z)/22:4(7Z,10Z,13Z,16Z)/16:1(9Z)) (PMID 2833496, 22578199); TG(16:1(9Z)/22:4(7Z,10Z,13Z,16Z)/18:1(11Z)) (PMID 2833496, 22578199); TG(16:1(9Z)/22:4(7Z,10Z,13Z,16Z)/18:1(9Z)) (PMID 2833496, 22578199); TG(16:1(9Z)/22:4(7Z,10Z,13Z,16Z)/20:1(11Z)) (PMID 2833496, 22578199); TG(16:1(9Z)/22:4(7Z,10Z,13Z,16Z)/20:3(5Z,8Z,11Z)) (PMID 2833496, 22578199); TG(16:1(9Z)/22:4(7Z,10Z,13Z,16Z)/22:1(13Z)) (PMID 2833496, 22578199); TG(16:1(9Z)/22:4(7Z,10Z,13Z,16Z)/24:1(15Z)) (PMID 2833496, 22578199); TG(16:1(9Z)/22:4(7Z,10Z,13Z,16Z)/18:2(9Z,12Z)) (PMID 2833496, 22578199); TG(16:1(9Z)/22:4(7Z,10Z,13Z,16Z)/18:3(6Z,9Z,12Z)) (PMID 2833496, 22578199); TG(16:1(9Z)/22:4(7Z,10Z,13Z,16Z)/20:2n6) (PMID 2833496, 22578199); TG(16:1(9Z)/22:4(7Z,10Z,13Z,16Z)/20:3n6) (PMID 2833496, 22578199); TG(16:1(9Z)/22:4(7Z,10Z,13Z,16Z)/20:4(5Z,8Z,11Z,14Z)) (PMID 2833496, 22578199); TG(16:1(9Z)/22:4(7Z,10Z,13Z,16Z)/22:2(13Z,16Z)) (PMID 2833496, 22578199); TG(16:1(9Z)/22:4(7Z,10Z,13Z,16Z)/22:4(7Z,10Z,13Z,16Z)) (PMID 2833496, 22578199); TG(16:1(9Z)/22:4(7Z,10Z,13Z,16Z)/22:5(4Z,7Z,10Z,13Z,16Z)) (PMID 2833496, 22578199); TG(16:1(9Z)/22:4(7Z,10Z,13Z,16Z)/18:3(9Z,12Z,15Z)) (PMID 2833496, 22578199); TG(16:1(9Z)/22:4(7Z,10Z,13Z,16Z)/18:4(6Z,9Z,12Z,15Z)) (PMID 2833496, 22578199); TG(16:1(9Z)/22:4(7Z,10Z,13Z,16Z)/20:4(8Z,11Z,14Z,17Z)) (PMID 2833496, 22578199); TG(16:1(9Z)/22:4(7Z,10Z,13Z,16Z)/20:5(5Z,8Z,11Z,14Z,17Z)) (PMID 2833496, 22578199); TG(16:1(9Z)/22:4(7Z,10Z,13Z,16Z)/22:5(7Z,10Z,13Z,16Z,19Z)) (PMID 2833496, 22578199); TG(16:1(9Z)/22:4(7Z,10Z,13Z,16Z)/22:6(4Z,7Z,10Z,13Z,16Z,19Z)) (PMID 2833496, 22578199); TG(16:1(9Z)/22:4(7Z,10Z,13Z,16Z)/O-18:0) (PMID 2833496, 22578199); TG(16:1(9Z)/22:5(4Z,7Z,10Z,13Z,16Z)/16:1(9Z)) (PMID 2833496, 22578199)

Protein: Cholesteryl ester transfer protein (gene CETP, UniProt P11597, HMDBP01622, locus 16q21); also called Lipid transfer protein I (part 18 of 41)